Gut microbiome atlas model msp_0858: Pyruvate metabolism
Organism: [Clostridium] sp. CAG:433 (metagenomic species pangenome msp_0858)
6 reactions.
The model file names no subsystems; reactions are grouped by the subsystem or pathway that their identifiers have in BiGG, VMH, KEGG or MetaCyc, so a group may be only a fragment of its pathway.

1. S-(2-Hydroxyacyl)glutathione hydrolase (rxn01274), EC 3.1.2.6
   H2O + (R)-S-Lactoylglutathione -> GSH + H+ + D-Lactate  (cytosol)

2. (R)-S-Lactoylglutathione methylglyoxal-lyase (isomerizing) (rxn01834), EC 4.4.1.5
   (R)-S-Lactoylglutathione -> GSH + 2-Oxopropanal  (cytosol)

3. ATP:pyruvate,water phosphotransferase (rxn00147), EC 2.7.9.2
   H2O + ATP + Pyruvate -> Phosphate + AMP + Phosphoenolpyruvate + H+  (cytosol)

4. ATP:pyruvate,orthophosphate phosphotransferase (rxn00151), EC 2.7.9.1
   PPi + AMP + Phosphoenolpyruvate -> ATP + Phosphate + Pyruvate + H+  (cytosol)

5. (R)-Lactate:NAD+ oxidoreductase (rxn00500), EC 1.1.1.28
   NADH + Pyruvate + H+ -> NAD + D-Lactate  (cytosol)

6. NTP:pyruvate O2-phosphotransferase (rxn01667), EC 2.7.1.40
   Phosphoenolpyruvate + NDP -> Pyruvate + NTP  (cytosol)